Aminosugar metabolism in an organism or community that the file does not name
Subsystem of Co-Culture Model (esig626/Metabolic_Networks), a genome-scale metabolic model of an organism or community that the file does not name. It holds 5 reactions.
The model file names no subsystems; reactions are grouped by the subsystem or pathway that their identifiers have in BiGG, VMH, KEGG or MetaCyc, so a group may be only a fragment of its pathway.

- Acetyl-CoA + D-Glucosamine 6-phosphate <-> N-Acetyl-D-glucosamine 6-phosphate + CoA + H+ in the cytoplasm. ACGAM6PSi, no gene assigned.
- N-Acetyl-D-mannosamine 6-phosphate + H2O + Phosphoenolpyruvate <-> N-Acetylneuraminate 9-phosphate + Phosphate in the cytoplasm. N-Acetylneuraminate 9-phosphate pyruvate-lyase (pyruvate-phosphorylating) (EC 2.5.1.57), no gene assigned.
- N-Acetylneuraminate 9-phosphate + H2O <-> N-Acetylneuraminate + Phosphate in the cytoplasm. N-Acetylneuraminate 9-phosphate phosphohydrolase (EC 3.1.3.29), no gene assigned.
- N-Acetyl-D-galactosamine 1-phosphate + H+ + UTP C9H11N2O15P3 <-> Diphosphate + UDP-N-acetyl-D-galactosamine in the cytoplasm. UDP-N-acetylgalactosamine diphosphorylase (EC 2.7.7.83), no gene assigned.
- N-Acetyl-D-glucosamine <-> N-Acetyl-D-mannosamine in the cytoplasm. N-acetylglucosamine 2-epimerase (EC 5.1.3.8), no gene assigned.